One subsystem of KBase model GCF_001431725.1, a genome-scale metabolic model of Halomonas huangheensis: 5 reactions and 6 genes.
The model file names no subsystems; reactions are grouped by the subsystem or pathway that their identifiers have in BiGG, VMH, KEGG or MetaCyc, so a group may be only a fragment of its pathway.

reaction | equation | compartment | EC | gene rule | PMID
ammonium-hydroxide:NADP+ oxidoreductase | 3 NADH + 5 H+ + Nitrite → 2 H2O + 3 NAD + NH3 | cytosol | 1.6.6.-, 1.7.1.15, 1.7.1.4 | AR456_RS14035 and AR456_RS14060 and AR456_RS14055 | -
carbonate hydro-lyase (carbon-dioxide-forming) | H+ + H2CO3 ⇌ H2O + CO2 | cytosol | 4.2.1.1 | AR456_RS10200 and AR456_RS17300 | -
nitric oxide, NAD(P)H2:oxygen oxidoreductase | NADH + 2 O2 + 2 NO ⇌ NAD + H+ + 2 Nitrate | cytosol | 1.14.12.17 | AR456_RS19525 | -
nitric oxide, NADPH2:oxygen oxidoreductase | NADPH + 2 O2 + 2 NO ⇌ NADP + H+ + 2 Nitrate | cytosol | 1.14.12.17 | AR456_RS19525 | -
Nitrite reductase (NAD(P)H) | 3 NADPH + 5 H+ + Nitrite → 2 H2O + 3 NADP + NH3 | cytosol | 1.7.1.4 | AR456_RS14055 or AR456_RS14060 | -

Genes: AR456_RS14035, AR456_RS14060, AR456_RS14055, AR456_RS10200, AR456_RS17300, AR456_RS19525

Subsystem: Nitrogen metabolism